S-methyl-5-thio-alpha-D-ribose 1-phosphate degradation II in an organism or community that the file does not name
Subsystem of Oscillatoria-nigro-viridis (paromita98/RECONSTRUCTION-OF-GENOME-SCALE-METABOLIC-MODEL), a genome-scale metabolic model of an organism or community that the file does not name. It holds 3 reactions and 3 genes.

1. 5-Methylthio-5-deoxy-D-ribose-1-phosphate ketol-isomerase, EC 5.3.1.23
   methylthioribose-1-phosphate ⇌ methylthioribulose-1-phosphate  (cytosol)
   Genes: NC_019729_1_1011361_1010303

2. O3-acetyl-L-serine:thiosulfate 2-amino-2-carboxyethyltransferase (reducing, L-cysteine-forming), EC 2.5.1.47
   O-Acetyl-L-serine + H2S2O3 + trdrd → H+ + Acetate + Sulfite + L-Cysteine + trdox  (cytosol)
   Genes: NC_019729_1_3553033_3553962 or NC_019729_1_5587316_5586384

3. S-methyl-5-thioribose-1-phosphate isomerase, EC 5.3.1.23
   5-Deoxyribose-1-phosphate ⇌ 5-deoxy-D-ribulose-1-phosphate-c0  (cytosol)
   Genes: NC_019729_1_1011361_1010303

Genes: NC_019729_1_1011361_1010303, NC_019729_1_3553033_3553962, NC_019729_1_5587316_5586384